One subsystem of modelseedpy_model (C-CoMP-STC/GEM-mit1002), a genome-scale metabolic model of an organism or community that the file does not name: 10 reactions and 9 genes.
The model file names no subsystems; reactions are grouped by the subsystem or pathway that their identifiers have in BiGG, VMH, KEGG or MetaCyc, so a group may be only a fragment of its pathway.

1. 5-Dehydro-4-deoxy-D-glucuronate ketol-isomerase, EC 5.3.1.17
   5-Dehydro-4-deoxy-D-glucuronate <-> 2,5-Diketo-3-deoxy-D-gluconate  (cytosol)
   Genes: 2341

2. 2-Dehydro-3-deoxy-D-gluconate:NAD+ 5-oxidoreductase, EC 1.1.1.125, 1.1.1.127
   2-keto-3-deoxygluconate + NAD <-> NADH + H+ + 2,5-Diketo-3-deoxy-D-gluconate  (cytosol)
   Genes: 3196 or 2340

3. UTP:alpha-D-glucose-1-phosphate uridylyltransferase, EC 2.7.7.9
   UTP + Glucose-1-phosphate -> PPi + UDP-glucose  (cytosol)
   Genes: 956

4. UDP-glucose:NAD+ 6-oxidoreductase, EC 1.1.1.22
   UDP-glucose + H2O + 2 NAD <-> UDPglucuronate + 2 NADH + 3 H+  (cytosol)
   Genes: 3440

5. D-Galacturonate aldose-ketose-isomerase, EC 5.3.1.12
   D-Galacturonate <-> D-Tagaturonate  (cytosol)
   Genes: 2347

6. D-Galacturonate aldose-ketose-isomerase, EC 5.3.1.12
   galacturonate <-> D-Tagaturonate  (cytosol)
   Genes: 2347

7. D-altronate hydro-lyase (2-dehydro-3-deoxy-D-gluconate-forming), EC 4.2.1.7
   D-Altronate -> H2O + 2-keto-3-deoxygluconate  (cytosol)
   Genes: 2346

8. D-Mannonate:NAD+ 5-oxidoreductase, EC 1.1.1.57
   D-Mannonate + NAD <-> D-Fructuronate + NADH + H+  (cytosol)
   Genes: 2348

9. D-glucuronate aldose-ketose-isomerase, EC 5.3.1.12
   Glucuronate <-> D-Fructuronate  (cytosol)
   Genes: 2347

10. L-lyxose aldose-ketose-isomerase, EC 5.3.1.-
   L-Lyxulose <-> L-Lyxose  (cytosol)
   Genes: 3190

Genes: 3440, 2341, 956, 3196, 2340, 2347, 2346, 2348, 3190

Subsystem: Pentose and glucuronate interconversions